Listeria_grayi_DSM_20601 (opencobra/cobratoolbox): Vitamin B6 metabolism
Organism: Listeria grayi DSM 20601
9 reactions and 8 genes.

- D-Erythrose 4-phosphate + H2O + NAD+ ⇌ 4-Phospho-D-erythronate + 2 H+ + NADH in the cytosol. Erythrose 4-phosphate dehydrogenase (EC 1.2.1.72), encoded by 525367.9.peg.1157 or 525367.9.peg.2298.
- Glyceraldehyde 3-phosphate + L-glutamine + D-ribulose 5-phosphate(2-) → L-glutamate(1-) + 3 H2O + H+ + phosphate + Pyridoxal 5-phosphate in the cytosol. Pyridoxine biosynthesis glutamine amidotransferase, encoded by 525367.9.peg.1272 and 525367.9.peg.1273.
- L-glutamate(1-) + 2-Oxo-3-hydroxy-4-phosphobutanoate ⇌ 2-Oxoglutarate + O-Phospho-4-hydroxy-L-threonine in the cytosol. O-Phospho-4-hydroxy-L-threonine:2-oxoglutarate aminotransferase (EC 2.6.1.52), encoded by 525367.9.peg.1930.
- H2O + O-Phospho-4-hydroxy-L-threonine → 4-Hydroxy-L-threonine + phosphate in the cytosol. 4-Hydroxy-L-threonine synthase (EC 4.2.3, 4.2.3.1), encoded by 525367.9.peg.2173.
- NAD+ + O-Phospho-4-hydroxy-L-threonine ⇌ 2-Amino-3-oxo-4-phosphonooxybutyrate + H+ + NADH in the cytosol. NAD-dependent threonine 4-phosphate dehydrogenase, encoded by 525367.9.peg.1085.
- 2-Amino-3-oxo-4-phosphonooxybutyrate + H+ → 3-Amino-2-oxopropyl phosphate + CO2 in the cytosol. 4-hydroxythreonine-4-phosphate dehydrogenase, no gene assigned.
- ATP + Pyridoxamine → ADP + H+ + Pyridoxamine 5-phosphate in the cytosol. Pyridoxamine Kinase (EC 2.7.1.35), encoded by 525367.9.peg.1359.
- ATP + Pyridoxal → ADP + H+ + Pyridoxal 5-phosphate in the cytosol. Pyridoxal Kinase (EC 2.7.1.35), encoded by 525367.9.peg.1359.
- ATP + Pyridoxine → ADP + H+ + Pyridoxine 5-phosphate in the cytosol. Pyridoxine Kinase (EC 2.7.1.35), encoded by 525367.9.peg.1359.

Genes: 525367.9.peg.2173, 525367.9.peg.1157, 525367.9.peg.2298, 525367.9.peg.1930, 525367.9.peg.1085, 525367.9.peg.1272, 525367.9.peg.1273, 525367.9.peg.1359